AGORA2 Escherichia coli TA206: NAD metabolism
Organism: Escherichia coli TA206
18 reactions and 19 genes.

- L-aspartate + H2O + O2 -> Hydrogen peroxide + Ammonium + Oxaloacetate in the cytosol. L-aspartate oxidase (EC 1.4.3.16), encoded by ECKG_RS11935.
- L-aspartate + Fumarate -> H+ + Iminoaspartate + Succinate in the cytosol. L-aspartate oxidase (EC 1.4.3.16), no gene assigned.
- Dihydroxyacetone phosphate + Iminoaspartate -> 2 H2O + phosphate + quinolinate(2-) in the cytosol. quinolinate synthase (EC 4.1.99.-), encoded by 656440.3.597.peg.
- 2 H+ + 5-Phospho-alpha-D-ribose 1-diphosphate + quinolinate(2-) -> CO2 + Nicotinate D-ribonucleotide + Diphosphate in the cytosol. Nicotinate-Nucleotide Diphosphorylase (Carboxylating) (EC 2.4.2.19), encoded by 656440.3.5172.peg.
- ATP + H+ + Nicotinate D-ribonucleotide -> Deamino-NAD+ + Diphosphate in the cytosol. Nicotinate-Nucleotide Adenylyltransferase (EC 2.7.7.1, 2.7.7.18), encoded by 656440.3.500.peg.
- ATP + Deamino-NAD+ + Ammonium -> AMP + H+ + NAD+ + Diphosphate in the cytosol. NAD synthase (nh3) (EC 6.3.1.5, 6.3.5.1), encoded by 656440.3.1658.peg.
- 5,6-Dimethylbenzimidazole + Nicotinate D-ribonucleotide -> N1-(5-Phospho-alpha-D-ribosyl)-5,6-dimethylbenzimidazole + H+ + Nicotinate in the cytosol. Nicotinate-nucleotide dimethylbenzimidazole phosphoribosyltransferase (EC 2.4.2.21), encoded by ECKG_RS14910.
- H+ + Nicotinate + 5-Phospho-alpha-D-ribose 1-diphosphate -> Nicotinate D-ribonucleotide + Diphosphate in the cytosol. NAPRTase (EC 2.4.2.11), encoded by ECKG_RS19515.
- H2O + Nicotinate D-ribonucleotide -> Nicotinate D-ribonucleoside + phosphate in the cytosol. Nicotinate D-Ribonucleotide Phosphohydrolase (EC 3.1.3.-, 3.1.3.5), encoded by ECKG_RS03720 or ECKG_RS03725 or ECKG_RS03710 or ECKG_RS21620.
- H+ + Nicotinate + alpha-D-Ribose 1-phosphate <-> Nicotinate D-ribonucleoside + phosphate in the cytosol. nucleotide phosphatase (EC 2.4.2.1), encoded by ECKG_RS01300.
- L-aspartate + O2 -> Hydrogen peroxide + H+ + Iminoaspartate in the cytosol. L-aspartate oxidase (EC 1.4.3.16), encoded by 656440.3.2622.peg.
- ATP + NAD+ -> ADP + H+ + NADP+ in the cytosol. NAD Kinase (EC 2.7.1.23), encoded by ECKG_RS11755.
- dTTP + NAD+ -> dTDP + H+ + NADP+ in the cytosol. NAD kinase (dTTP) (EC 2.7.1.23), encoded by ECKG_RS11755.
- ATP + H+ + NMN -> NAD+ + Diphosphate in the cytosol. nicotinamide-nucleotide adenylyltransferase (EC 2.7.7.1, 2.7.7.18), encoded by ECKG_RS01270.
- ADP + H+ + NMN -> ATP + N-Ribosylnicotinamide in the cytosol. NMN phosphatase (EC 3.1.3.2), encoded by ECKG_RS01270.
- phosphate + N-Ribosylnicotinamide <-> H+ + Nicotinamide + alpha-D-Ribose 1-phosphate in the cytosol. Purine-Nucleoside Phosphorylase (EC 2.4.2.-, 2.4.2.1), encoded by ECKG_RS01300.
- H2O + Nicotinamide -> Nicotinate + Ammonium in the cytosol. nicotinamidase (EC 3.5.1.19), encoded by ECKG_RS16030.
- NAD+ + NADPH <-> NADH + NADP+ in the cytosol. NAD(P) transhydrogenase (B-specific) (EC 1.6.1.1), encoded by ECKG_RS03595 or ECKG_RS17050 or ECKG_RS17055.